One subsystem of 195.3313 (emmamglass/PATHGENN), a genome-scale metabolic model of Campylobacter coli: 16 reactions and 9 genes.
The model file names no subsystems; reactions are grouped by the subsystem or pathway that their identifiers have in BiGG, VMH, KEGG or MetaCyc, so a group may be only a fragment of its pathway.
The model names genes by KEGG entries, such as ccc:G157_05600. These are probably homologs, not this organism's own genes.

reaction | equation | compartment | EC | gene rule | PMID
(R)-2,3-Dihydroxy-3-methylbutanoate:NADP+ oxidoreductase | NADP + 2,3-Dihydroxy-isovalerate ⇌ NADPH + H+ + 2-Oxo-3-hydroxyisovalerate | cytosol | 1.1.1.86 | ccc:G157_05600 | -
(S)-2-Acetolactate methylmutase | (2S)-2-hydroxy-2-methyl-3-oxobutanoate ⇌ 2-Oxo-3-hydroxyisovalerate | cytosol | 1.1.1.86, 5.4.99.3 | ccc:G157_05600 | -
(R)-2,3-Dihydroxy-3-methylpentanoate:NADP+ oxidoreductase | 2,3-Dihydroxy-3-methylvalerate + NADP ⇌ NADPH + H+ + (R)-3-Hydroxy-3-methyl-2-oxopentanoate | cytosol | 1.1.1.86 | ccc:G157_05600 | -
(S)-2-Aceto-2-hydroxybutanoate:NADP+ oxidoreductase (isomerizing) | 2-Aceto-2-hydroxybutanoate ⇌ (R)-3-Hydroxy-3-methyl-2-oxopentanoate | cytosol | 1.1.1.86, 5.4.99.3 | ccc:G157_05600 | -
Dihydroxy-Acid Dehydratase | 2,3-Dihydroxy-3-methylvalerate → H2O + 3MOP | cytosol | 4.2.1.9 | ccf:YSQ_00085 | -
(S)-2-acetolactate pyruvate-lyase (carboxylating) | 2 Pyruvate + H+ → CO2 + (2S)-2-hydroxy-2-methyl-3-oxobutanoate | cytosol | 2.2.1.6, 4.1.3.18 | ccc:G157_02420 or ccc:G157_02425 | -
(R)-2,3-Dihydroxy-3-methylbutanoate:NADP+ oxidoreductase (isomerizing) | (2S)-2-hydroxy-2-methyl-3-oxobutanoate + NADPH + H+ ⇌ (2R)-2,3-dihydroxy-3-methylbutanoate + NADP | cytosol | 1.1.1.86 | ccc:G157_05600 | -
(R)-2,3-Dihydroxy-3-methylbutanoate hydro-lyase | (2R)-2,3-dihydroxy-3-methylbutanoate → H2O + 3-Methyl-2-oxobutanoate | cytosol | 4.2.1.9 | ccf:YSQ_00085 | -
2-Isopropylmalate Synthase | H2O + Acetyl-CoA + 3-Methyl-2-oxobutanoate → 2-Isopropylmalate + CoA + H+ | cytosol | 2.3.3.13, 4.1.3.12 | ccc:G157_08450 or ccc:G157_05945 | -
Isopropylmalate Isomerase | 2-Isopropylmalate ⇌ 2-Isopropylmaleate + H2O | cytosol | 4.2.1.33 | ccc:G157_08440 or ccol:BN865_03640c | -
Isopropylmalate Isomerase | 3-Isopropylmalate ⇌ H2O + 2-Isopropylmaleate | cytosol | 4.2.1.33 | ccc:G157_08440 or ccol:BN865_03640c | -
(R)-2-Methylmalate Hydro-Lyase | D-Citramalate ⇌ H2O + Citraconate | cytosol | 4.2.1.35 | ccc:G157_08440 or ccol:BN865_03640c | -
2-methylmaleate hydratase | Citraconate + H2O ⇌ D-erythro-3-Methylmalate | cytosol | - | ccc:G157_08440 or ccol:BN865_03640c | -
(2R,3S)-3-methylmalate:NAD+ oxidoreductase | NAD + D-erythro-3-Methylmalate → NADH + CO2 + 2-Oxobutyrate | cytosol | 1.1.1.85 | ccf:YSQ_09810 | -
Acetolactate Synthase | Pyruvate + H+ + 2-Oxobutyrate ⇌ CO2 + 2-Aceto-2-hydroxybutanoate | cytosol | 2.2.1.6 | ccc:G157_02420 or ccc:G157_02425 | -
(2R,3S)-3-isopropylmalate:NAD+ oxidoreductase | NAD + 3-Isopropylmalate ⇌ 2-isopropyl-3-oxosuccinate + NADH + H+ | cytosol | 1.1.1.85 | ccf:YSQ_09810 | -

Genes: ccc:G157_05600, ccf:YSQ_00085, ccc:G157_08450, ccc:G157_05945, ccc:G157_02420, ccc:G157_02425, ccc:G157_08440, ccol:BN865_03640c, ccf:YSQ_09810

Subsystem: Valine, leucine and isoleucine biosynthesis